NAD metabolism in Selenomonas ruminantium L14
Subsystem of AGORA2 Selenomonas ruminantium L14, a genome-scale metabolic model of Selenomonas ruminantium L14, version 2.01. It holds 11 reactions and 14 genes.

1. NAD Kinase (NADK), EC 2.7.1.23
   ATP + NAD+ => ADP + H+ + NADP+  (cytosol)
   Genes: Selenomonas_ruminantium_L14__.RAST.CDS.2964

2. NAD kinase (dTTP) (NADK2), EC 2.7.1.23
   dTTP + NAD+ => dTDP + H+ + NADP+  (cytosol)
   Genes: Selenomonas_ruminantium_L14__.RAST.CDS.2964

3. Purine-Nucleoside Phosphorylase (PNP), EC 2.4.2.-, 2.4.2.1
   phosphate + N-Ribosylnicotinamide <=> H+ + Nicotinamide + alpha-D-Ribose 1-phosphate  (cytosol)
   Genes: (Selenomonas_ruminantium_L14__.RAST.CDS.1836 or Selenomonas_ruminantium_L14__.RAST.CDS.1182) or Selenomonas_ruminantium_L14__.RAST.CDS.2637

4. nicotinamidase (NNAM), EC 3.5.1.19
   H2O + Nicotinamide => Nicotinate + Ammonium  (cytosol)
   Genes: Selenomonas_ruminantium_L14__.RAST.CDS.2435 or Selenomonas_ruminantium_L14__.RAST.CDS.2672 or Selenomonas_ruminantium_L14__.RAST.CDS.2147

5. NAPRTase (NAPRT), EC 2.4.2.11
   H+ + Nicotinate + 5-Phospho-alpha-D-ribose 1-diphosphate => Nicotinate D-ribonucleotide + Diphosphate  (cytosol)
   Genes: Selenomonas_ruminantium_L14__.RAST.CDS.2434 or Selenomonas_ruminantium_L14__.RAST.CDS.682

6. Nicotinate-Nucleotide Adenylyltransferase (NNATr), EC 2.7.7.1, 2.7.7.18
   ATP + H+ + Nicotinate D-ribonucleotide => Deamino-NAD+ + Diphosphate  (cytosol)
   Genes: Selenomonas_ruminantium_L14__.RAST.CDS.1244

7. NAD synthase (nh3) (NADS1), EC 6.3.1.5, 6.3.5.1
   ATP + Deamino-NAD+ + Ammonium => AMP + H+ + NAD+ + Diphosphate  (cytosol)
   Genes: Selenomonas_ruminantium_L14__.RAST.CDS.2433 or Selenomonas_ruminantium_L14__.RAST.CDS.2708

8. NAD Synthase (Glutamine-Hydrolysing) (NADS2), EC 6.3.5.1
   ATP + Deamino-NAD+ + L-glutamine + H2O => AMP + L-glutamate + H+ + NAD+ + Diphosphate  (cytosol)
   Genes: Selenomonas_ruminantium_L14__.RAST.CDS.2708

9. Nicotinate-nucleotide dimethylbenzimidazole phosphoribosyltransferase (NNDMBRT), EC 2.4.2.21
   5,6-Dimethylbenzimidazole + Nicotinate D-ribonucleotide => N1-(5-Phospho-alpha-D-ribosyl)-5,6-dimethylbenzimidazole + H+ + Nicotinate  (cytosol)
   Genes: Selenomonas_ruminantium_L14__.RAST.CDS.472

10. nucleotide phosphatase (NP1_r), EC 2.4.2.1
   H+ + Nicotinate + alpha-D-Ribose 1-phosphate <=> Nicotinate D-ribonucleoside + phosphate  (cytosol)
   Genes: Selenomonas_ruminantium_L14__.RAST.CDS.1836 or Selenomonas_ruminantium_L14__.RAST.CDS.1182

11. Nicotinate D-Ribonucleotide Phosphohydrolase (NT5C), EC 3.1.3.-, 3.1.3.5
   H2O + Nicotinate D-ribonucleotide => Nicotinate D-ribonucleoside + phosphate  (cytosol)
   Genes: Selenomonas_ruminantium_L14__.RAST.CDS.3280

Genes: Selenomonas_ruminantium_L14__.RAST.CDS.2964, Selenomonas_ruminantium_L14__.RAST.CDS.2433, Selenomonas_ruminantium_L14__.RAST.CDS.2708, Selenomonas_ruminantium_L14__.RAST.CDS.2434, Selenomonas_ruminantium_L14__.RAST.CDS.682, Selenomonas_ruminantium_L14__.RAST.CDS.2435, Selenomonas_ruminantium_L14__.RAST.CDS.2672, Selenomonas_ruminantium_L14__.RAST.CDS.2147, Selenomonas_ruminantium_L14__.RAST.CDS.1244, Selenomonas_ruminantium_L14__.RAST.CDS.472, Selenomonas_ruminantium_L14__.RAST.CDS.1836, Selenomonas_ruminantium_L14__.RAST.CDS.1182, Selenomonas_ruminantium_L14__.RAST.CDS.3280, Selenomonas_ruminantium_L14__.RAST.CDS.2637